Reactions with no subsystem in Escherichia coli KTE180
Subsystem of AGORA2 Escherichia coli KTE180, a genome-scale metabolic model of Escherichia coli KTE180, version 2.01. It holds 39 reactions and 18 genes.

1. ATP synthase (four protons for one ATP), periplasmatic (ATPS4pp)
   ADP [cytosol] + 4 H+ [periplasm] + phosphate [cytosol] -> ATP [cytosol] + H2O [cytosol] + 3 H+ [cytosol]

2. cytochrome oxidase bd (ubiquinol-8: 2 protons), periplasmatic (CYTBDpp)
   2 H+ [cytosol] + 0.5 O2 [cytosol] + Ubiquinol-8 [cytosol] -> H2O [cytosol] + 2 H+ [periplasm] + Ubiquinone-8 [cytosol]

3. formate dehydrogenase (quinone-8: 2 protons), periplasmatic (FDH2pp)
   Formate [cytosol] + 3 H+ [cytosol] + Ubiquinone-8 [cytosol] -> CO2 [cytosol] + 2 H+ [periplasm] + Ubiquinol-8 [cytosol]

4. FMNH2-dependent monooxygenase (FDMO), EC 1.14.14.5
   Reduced FMN + Isethionic acid + O2 -> FMN + glycolaldehyde + H2O + H+ + Sulfite  (cytosol)
   Genes: WKY_RS19050 or WP_000055976.1

5. FMNH2-dependent monooxygenase (methanesulfonate) (FDMO2), EC 1.14.14.34, 1.14.14.5, 1.14.14.
   Reduced FMN + methanesulfonate + O2 -> formaldehyde + FMN + H2O + H+ + Sulfite  (cytosol)
   Genes: WKY_RS19050 or WP_000055976.1

6. FMNH2-dependent monooxygenase (ethanesulfonate) (FDMO3)
   ethanesulfonate + Reduced FMN + O2 -> Acetaldehyde + FMN + H2O + H+ + Sulfite  (cytosol)
   Genes: WP_000055976.1 or WKY_RS19050

7. FMNH2-dependent monooxygenase (butanesulfonate) (FDMO4), EC 1.14.14.5
   butanesulfonate + Reduced FMN + O2 -> Butanal + FMN + H2O + H+ + Sulfite  (cytosol)
   Genes: WP_000055976.1 or WKY_RS19050

8. FMN-dependent monooxygenase (hexanesulfonate) (FDMO5)
   Reduced FMN + hexanesulfonate + O2 -> FMN + H2O + H+ + hexanal + Sulfite  (cytosol)
   Genes: WKY_RS19050 or WP_000055976.1

9. FMNH2-dependent monooxygenase (sulfoacetate) (FDMO6)
   Reduced FMN + O2 + sulfoacetate -> FMN + glyoxylate + H2O + H+ + Sulfite  (cytosol)
   Genes: WKY_RS19050 or WP_000055976.1

10. Fe2 NAD oxidoreductase (FE2DH)
   2 Fe2+ + H+ + NAD+ <-> 2 Fe3+ + NADH  (cytosol)
   Genes: WKY_RS19885

11. bio1
   0.0030965 10-Formyltetrahydrofolate + 0.0030965 2-Demethylmenaquinone 8 + 0.0030965 5-Methyltetrahydrofolate + 0.0030965 acyl carrier protein + 0.025011 Peptidoglycan polymer (n subunits) + 0.0030965 Adenosylcobalamin + 0.42793 L-alanine + 0.0030965 S-Adenosyl-L-methionine + 0.2467 L-arginine + 0.20083 L-asparagine + 0.20083 L-aspartate + 40.1102 ATP + 0.0030965 calcium(2+) + 0.0030965 Chloride + 0.010648 cardiolipin (tetraoctadecanoyl, n-C18:0) + 0.010648 cardiolipin (14-methyl-hexadecanoyl, anteiso-C17) + 0.010648 cardiolipin (15-methyl-hexadecanoyl, iso-C17) + 0.0030965 CoA + 0.0030965 Co2+ + 0.025011 core oligosaccharide lipid A + 0.084104 CTP + 0.0030965 Cu2+ + 0.076147 L-cysteine + 0.015828 dATP + 0.016213 dCTP + 0.016213 dGTP + DNA replication + 0.02504 dTDP-L-rhamnose + 0.015828 dTTP + 0.0030965 FAD + 0.0030965 Fe2+ + 0.0030965 Fe3+ + 0.21909 L-glutamine + 0.21909 L-glutamate + 0.50987 Glycine + 0.0030965 Reduced glutathione + 0.13541 GTP + 35.5403 H2O + 0.079264 L-histidine + 0.2418 L-isoleucine + 0.0030965 potassium + 0.02504 KDO(2)-lipid IV(A) with laurate + 0.37539 L-leucine + 0.28544 L-lysine + 0.1278 L-methionine + 0.0030965 magnesium + 0.0030965 Mn2+ + 0.0030965 Menaquinone 8 + 0.0030965 NAD+ + 0.0030965 NADP+ + 0.010648 phosphatidylethanolamine (dioctadecanoyl, n-C18:0) + 0.010648 Phosphatidylethanolamine (14-methyl-hexadecanoyl, anteiso-C17) + 0.010648 Phosphatidylethanolamine (15-methyl-hexadecanoyl, iso-C17) + 0.010648 Phosphatidylglycerol (dioctadecanoyl, n-C18:0) + 0.010648 Phosphatidylglycerol (14-methyl-hexadecanoyl, anteiso-C17) + 0.010648 Phosphatidylglycerol (15-methyl-hexadecanoyl, iso-C17) + 0.15452 L-phenylalanine + 0.0030965 Protoheme + 0.18435 L-proline + Protein biosynthesis + 0.0030965 Putrescine + 0.0030965 Pyridoxal 5-phosphate + 0.0030965 Ubiquinone-8 + 0.0030965 Riboflavin + RNA transcription + 0.17946 L-serine + 0.0030965 Siroheme + 0.0030965 sulfate + 0.0030965 Spermidine + 0.0030965 5,6,7,8-Tetrahydrofolate + 0.0030965 Thiamine diphosphate + 0.21107 L-threonine + 0.047202 L-tryptophan + 0.12068 L-tyrosine + 0.025011 Undecaprenyl diphosphate + 0.090832 UTP + 0.35223 L-valine + 0.0030965 Zinc -> 0.025011 Peptidoglycan polymer (n-1 subunits) + 40 ADP + 0.0030965 apoprotein + Produced biomass + 0.0030965 Cobinamide + 0.0030965 5,6-Dimethylbenzimidazole + 40 H+ + 39.9969 phosphate + 0.4846 Diphosphate  (cytosol)

12. flavin reductase (NAD) (FLVRx), EC 1.5.1.36, 1.5.1.41
   H+ + NADH + Riboflavin -> NAD+ + Reduced riboflavin  (cytosol)
   Genes: WKY_RS21315

13. frdo (FRDO), EC 1.18.1.2
   Reduced ferredoxin + NADP+ -> Oxidized ferredoxin + H+ + NADPH  (cytosol)
   Genes: WP_000796344.1 or WKY_RS03595

14. hydrogen:ferredoxin oxidoreductase (HYD4), EC 1.12.7.2
   Reduced ferredoxin -> Oxidized ferredoxin + Hydrogen  (cytosol)

15. hydrogenase (ubiquinone-8: 2 protons), periplasmatic (HYD1pp)
   Hydrogen [cytosol] + 2 H+ [cytosol] + Ubiquinone-8 [cytosol] -> 2 H+ [periplasm] + Ubiquinol-8 [cytosol]

16. Hydrogenase (menaquinone8: 2 protons), periplasmatic (HYD2pp)
   Hydrogen [cytosol] + 2 H+ [cytosol] + Menaquinone 8 [cytosol] -> 2 H+ [periplasm] + Menaquinol 8 [cytosol]

17. Cytochrome oxidase, proton pump (Menaquinol), periplasmatic (CYOmqpp)
   4 H+ [cytosol] + Menaquinol 8 [cytosol] + 0.5 O2 [cytosol] -> H2O [cytosol] + 4 H+ [periplasm] + Menaquinone 8 [cytosol]

18. NADH dehydrogenase (menaquinone-8 & 0 protons) (NADH10), EC 1.6.5.3
   H+ + Menaquinone 8 + NADH -> Menaquinol 8 + NAD+  (cytosol)
   Genes: WP_001295966.1 or WKY_RS18210

19. cytochrome oxidase bd (menaquinol-8: 2 protons), periplasmatic (CYTBD2pp)
   2 H+ [cytosol] + Menaquinol 8 [cytosol] + 0.5 O2 [cytosol] -> H2O [cytosol] + 2 H+ [periplasm] + Menaquinone 8 [cytosol]

20. Dimethyl sulfoxide reductase (Menaquinol 8) (DMSOR1), EC 1.8.5.3
   Dimethyl sulfoxide + Menaquinol 8 -> Dimethyl sulfide + H2O + Menaquinone 8  (cytosol)
   Genes: WKY_RS19235 and WKY_RS19225 and WKY_RS19230

21. Dimethyl sulfoxide reductase (Menaquinol), periplasmatic (DMSORmqpp)
   Dimethyl sulfoxide [periplasm] + Menaquinol 8 [cytosol] -> Dimethyl sulfide [periplasm] + H2O [periplasm] + Menaquinone 8 [cytosol]

22. Ammonia-forming cytochrome c nitrite reductase, periplasmic (Menaquinol), periplasmatic (NO2rPmqpp)
   2 H+ [periplasm] + 3 Menaquinol 8 [cytosol] + Nitrite [periplasm] -> 2 H2O [periplasm] + 3 Menaquinone 8 [cytosol] + Ammonium [periplasm]

23. Nitrate reductase (Menaquinol-8), periplasmatic (NO3R2pp)
   2 H+ [cytosol] + Menaquinol 8 [cytosol] + Nitrate [cytosol] -> H2O [cytosol] + 2 H+ [periplasm] + Menaquinone 8 [cytosol] + Nitrite [cytosol]

24. Cytochrome c nitrite reductase (NTRIR5), EC 1.7.2.2
   6 Ferricytochrome c + 2 H2O + Ammonium <-> 6 Ferrocytochrome C + 8 H+ + Nitrite  (cytosol)
   Genes: WKY_RS27805 or WKY_RS02735

25. Respiratory nitrate reductase, periplasmic (Menaquinol), periplasmatic (NO3rPmqpp)
   Menaquinol 8 [cytosol] + Nitrate [periplasm] -> H2O [periplasm] + Menaquinone 8 [cytosol] + Nitrite [periplasm]

26. Ammonia-forming cytochrome c nitrite reductase, periplasmic (Ubiquinol), periplasmatic (NO2rPuqpp)
   2 H+ [periplasm] + Nitrite [periplasm] + 3 Ubiquinol-8 [cytosol] -> 2 H2O [periplasm] + Ammonium [periplasm] + 3 Ubiquinone-8 [cytosol]

27. Trimethylamine N-oxide reductase (menaquinol 8) (TMAOR1), EC 1.6.6.9
   H+ + Menaquinol 8 + Trimethylamine N-oxide -> H2O + Menaquinone 8 + trimethylamine  (cytosol)
   Genes: WKY_RS19225 and WKY_RS19230 and WKY_RS19235

28. Trimethylamine N-oxide reductase menaquinol 8 (extracellular) irreversible, periplasmatic (TMAOR1epp)
   H+ [periplasm] + Menaquinol 8 [cytosol] + Trimethylamine N-oxide [periplasm] -> H2O [periplasm] + Menaquinone 8 [cytosol] + trimethylamine [periplasm]

29. Trimethylamine N-oxide reductase demethylmenaquinol 8 (extracellular), periplasmatic (TMAOR2epp)
   2-Demethylmenaquinol 8 [cytosol] + H+ [periplasm] + Trimethylamine N-oxide [periplasm] <-> 2-Demethylmenaquinone 8 [cytosol] + H2O [periplasm] + trimethylamine [periplasm]

30. Hydrogenase (Demethylmenaquinone-8: 2 protons) (HYD3), EC 1.12.99.6
   2-Demethylmenaquinone 8 + Hydrogen -> 2-Demethylmenaquinol 8  (cytosol)
   Genes: (WKY_RS08410 or WKY_RS18895) and (WKY_RS18900 or WKY_RS08395)

31. Dimethyl sulfoxide reductase (Demethylmenaquinol 8) (DMSOR2), EC 1.8.5.3
   2-Demethylmenaquinol 8 + Dimethyl sulfoxide -> 2-Demethylmenaquinone 8 + Dimethyl sulfide + H2O  (cytosol)
   Genes: WKY_RS19225 and WKY_RS19230 and WKY_RS19235

32. NADH dehydrogenase (demethylmenaquinone-8 & 0 protons) (NADH9), EC 1.6.5.3
   2-Demethylmenaquinone 8 + H+ + NADH -> 2-Demethylmenaquinol 8 + NAD+  (cytosol)
   Genes: WP_001295966.1 or WKY_RS18210

33. Dimethyl sulfoxide reductase (2-demethylmenaquinone), periplasmatic (DMSORdmqpp)
   2-Demethylmenaquinol 8 [cytosol] + Dimethyl sulfoxide [periplasm] -> 2-Demethylmenaquinone 8 [cytosol] + Dimethyl sulfide [periplasm] + H2O [periplasm]

34. Trimethylamine N-oxide reductase (demethylmenaquinol 8) (TMAOR2), EC 1.6.6.9
   2-Demethylmenaquinol 8 + H+ + Trimethylamine N-oxide -> 2-Demethylmenaquinone 8 + H2O + trimethylamine  (cytosol)
   Genes: WKY_RS19235 and WKY_RS19230 and WKY_RS19225

35. NADH dehydrogenase (ubiquinone-8 ) (NADH5), EC 1.6.5.3
   H+ + NADH + Ubiquinone-8 -> NAD+ + Ubiquinol-8  (cytosol)
   Genes: WP_001295966.1 or WKY_RS18210

36. NADH dehydrogenase (ubiquinone-8 & 3.5 protons), periplasmatic (NADH6pp)
   4.5 H+ [cytosol] + NADH [cytosol] + Ubiquinone-8 [cytosol] -> 3.5 H+ [periplasm] + NAD+ [cytosol] + Ubiquinol-8 [cytosol]

37. Nitrate reductase (Ubiquinol-8), periplasmatic (NO3R1pp)
   2 H+ [cytosol] + Nitrate [cytosol] + Ubiquinol-8 [cytosol] -> H2O [cytosol] + 2 H+ [periplasm] + Nitrite [cytosol] + Ubiquinone-8 [cytosol]

38. Respiratory nitrate reductase, periplasmic (Ubiquinol), periplasmatic (NO3rPuqpp)
   Nitrate [periplasm] + Ubiquinol-8 [cytosol] -> H2O [periplasm] + Nitrite [periplasm] + Ubiquinone-8 [cytosol]

39. sn-glycerol 3-phosphate:quinone oxidoreductase (SNG3PQOR)
   Glycerol 3-phosphate + Chinone <-> Dihydroxyacetone phosphate + Hydroquinone  (cytosol)
   Genes: WP_000448161.1

Genes: WKY_RS19235, WKY_RS19225, WKY_RS19230, WKY_RS19050, WP_000055976.1, WKY_RS19885, WKY_RS21315, WP_000796344.1, WKY_RS03595, WKY_RS08410, WKY_RS18895, WKY_RS18900, WKY_RS08395, WP_001295966.1, WKY_RS18210, WKY_RS27805, WKY_RS02735, WP_000448161.1